Pathway: Sulfur cycle - Bacteroides eggerthii
KEGG pathway beg01320
Organism: Bacteroides eggerthii (Prokaryotes > Bacteria > Bacteroidota > Bacteroides)
Derived from the reference map by orthology, which does not show that the pathway is active here.
Class: Pathway map

Sulfur is one of the six most common chemical elements CHNOPS that constitute living organisms. This map shows a biogeochemical cycle of sulfur compounds and how different microorganisms are responsible for chemical transformations under different environments including atmospheric, hydrospheric and lithospheric environments. Details of chemical reactions and responsible enzymes are shown in map00920 for Sulfur metabolism. Here chemical transformations are represented by KEGG modules, including sulfur reduction from elemental sulfur to hydrogen sulfide by sulfur-reducing bacteria and archaea, sulfide oxidation from hydrogen sulfide to elemental sulfur by sulfur-oxidizing phototrophs, sulfur oxidataion from thiosulfate to sulfate by sulfur-oxidizing chemotrophs, dissimilatory sulfate reduction by sulfate-reducing bacteria and archaea, and assimilatory sulfate reduction by both prokaryotes and eukaryotes excluding animals.

## Reactions
- Sulfate => Adenylyl sulfate. ATP + Sulfate <=> Diphosphate + Adenylyl sulfate (R00529, EC 2.7.7.4). Catalysed by sulfate adenylyltransferase subunit 1: cysNC (INE88_00252); sulfate adenylyltransferase subunit 2: cysD (INE88_00253).
- Adenylyl sulfate => 3'-Phosphoadenylyl sulfate. ATP + Adenylyl sulfate <=> ADP + 3'-Phosphoadenylyl sulfate (R00509, EC 2.7.1.25). Catalysed by adenylylsulfate kinase: INE88_00254.
- Hydrogen sulfide => L-Cysteine. O-Acetyl-L-serine + Hydrogen sulfide <=> L-Cysteine + Acetate (R00897, EC 2.5.1.47). Catalysed by cysteine synthase: cysK1 (INE88_00722), cysK (INE88_01833).

## Modules complete in this genome
- Cysteine biosynthesis, serine => cysteine (M00021)
